Ralstonia solanacearum GMI1000 iRP1476 (SysBioInra/RBApy): Pyrimidine salvage pathway
Organism: Ralstonia pseudosolanacearum GMI1000
23 reactions and 9 genes.

- 2 3 Cyclic UMP + H2O => proton H + 3 UMP in the periplasm. 2 3 cyclic nucleotide phosphodiesterase UMP periplasm (EC 3.1.4.16), encoded by RSc3363.
- 3 UMP + H2O => Uridine + Phosphate in the periplasm. 3 nucleotidase UMP periplasm (EC 3.1.3.6), encoded by RSc3363.
- Adenosine + H2O => Adenine + D_Ribose in the cytoplasm. adenosine_hydrolase (EC 3.2.2.7), encoded by RSc2548.
- H2O + Xanthosine => Xanthine + D_Ribose in the cytoplasm. Xanthosine_hydrolase (EC 3.2.2.1), encoded by RSc2548.
- Inosine + H2O => Hypoxanthine + D_Ribose in the cytoplasm. Inosine_hydrolase (EC 3.2.2.2), encoded by RSc2548.
- 2 3 Cyclic CMP + H2O => proton H + 3 Cmp in the periplasm. 2 3 cyclic nucleotide phosphodiesterase CMP periplasm (EC 3.1.4.16), encoded by RSc3363.
- H2O + 3 Cmp => Phosphate + Cytidine in the periplasm. 3 nucleotidase CMP periplasm (EC 3.1.3.6), encoded by RSc3363.
- H2O + dUTP => proton H + Diphosphate + dUMP in the cytoplasm. dUTP_diphosphatase (EC 3.6.1.23), encoded by RSc2463.
- H2O + dUMP => Phosphate + Deoxyuridine in the cytoplasm. 5 nucleotidase dUMP (EC 3.1.3.5), encoded by RSc1204.
- Phosphate + Deoxyuridine <=> 2 Deoxy D ribose 1 phosphate + Uracil in the cytoplasm. deoxyuridine_phosphorylase (EC 2.4.2.2), encoded by RSc0204.
- Thymidine + Phosphate <=> 2 Deoxy D ribose 1 phosphate + Thymine in the cytoplasm. thymidine_phosphorylase (EC 2.4.2.2), encoded by RSc0204.
- 5 Phospho alpha D ribose 1 diphosphate + Uracil => UMP + Diphosphate in the cytoplasm. uracil phosphoribosyltransferase r (EC 2.4.2.9), encoded by (RSc2188) or (RSc0677).
- UMP + H2O => Uridine + Phosphate in the cytoplasm. 5 nucleotidase UMP (EC 3.1.3.5), encoded by RSc1204.
- Phosphate + Uridine <=> alpha D Ribose 1 phosphate + Uracil in the cytoplasm. pyrimidine nucleoside phosphorylase uracil (EC 2.4.2.2), encoded by RSc0204.
- Cytosine + alpha D Ribose 1 phosphate <=> Phosphate + Cytidine in the cytoplasm. pyrimidine nucleoside phosphorylase cytosine (EC 2.4.2.2), encoded by RSc0204.
- 5_Methylcytosine + proton H + H2O => Ammonium + Thymine in the cytoplasm. 5 Methylcytosine aminohydrolase (EC 3.5.4.1), encoded by RSc1594.
- Cytosine + proton H + H2O => Uracil + Ammonium in the cytoplasm. Cytosine_deaminase (EC 3.5.4.1), encoded by RSc1594.
- H2O + Guanosine => Guanine + D_Ribose in the cytoplasm. gnnuc (EC 3.2.2.1), encoded by RSc2548.
- H2O + dTMP => Phosphate + Thymidine in the cytoplasm. 5 nucleotidase dTMP (EC 3.1.3.5), encoded by RSc1204.
- CMP + H2O => Cytidine + Phosphate in the cytoplasm. 5 nucleotidase CMP (EC 3.1.3.5), encoded by RSc1204.
- H2O + dCTP => dCMP + Diphosphate + proton H in the cytoplasm. Nucleoside triphosphate pyrophosphorylase dctp (EC 3.6.1.12, 3.6.1.65, 3.6.1.9), encoded by RSc2831.
- H2O + dCMP => Phosphate + Deoxycytidine in the cytoplasm. 5 nucleotidase dCMP (EC 3.1.3.5), encoded by RSc1204.
- CTP + H2O => Diphosphate + proton H + CMP in the cytoplasm. Nucleoside triphosphate pyrophosphorylase ctp (EC 3.6.1.5), encoded by RSc2831.